Tyrosine metabolism in Pseudomonas monteilii USDA ARS USMARC 56711
Subsystem of EMBL GEMs Pseudomonas monteilii USDA ARS USMARC 56711, a genome-scale metabolic model of Pseudomonas monteilii USDA ARS USMARC 56711. It holds 6 reactions and 6 genes.
The model file names no subsystems; reactions are grouped by the subsystem or pathway that their identifiers have in BiGG, VMH, KEGG or MetaCyc, so a group may be only a fragment of its pathway.

1. 4 Hydroxyphenylpyruvateoxygen oxidoreductase, EC 1.13.11.27
   3-(4-Hydroxyphenyl)pyruvate + O2 -> CO2 + Homogentisate  (cytosol)
   Genes: WP_060393830.1

2. Homogentisateoxygen 1 2 oxidoreductase  decyclizing, EC 1.13.11.5
   O2 + Homogentisate -> H+ + 4 Maleylacetoacetate  (cytosol)
   Genes: WP_060394968.1

3. Maleylacetoacetate isomerase, EC 5.2.1.2
   4 Maleylacetoacetate -> 4 Fumarylacetoacetate  (cytosol)
   Genes: WP_060394966.1

4. Fumarylacetoacetase, EC 3.7.1.2
   H2O + 4 Fumarylacetoacetate -> Acetoacetate + Fumarate + H+  (cytosol)
   Genes: WP_060394967.1

5. 2-hydroxyhepta-2,4-diene-1,7-dioate isomerase
   2-Hydroxyhepta-2-4-dienedioate <-> 2-Oxohept-3-ene-1,7-dioate  (cytosol)
   Genes: WP_060395346.1

6. 2-oxo-hept-3-ene-1,7-dioate hydratase, EC 4.2.1.-
   H2O + 2-Oxohept-3-ene-1,7-dioate -> 2,4-Dihydroxyhept-2-enedioate  (cytosol)
   Genes: WP_060392436.1

Genes: WP_060393830.1, WP_060394967.1, WP_060394968.1, WP_060395346.1, WP_060394966.1, WP_060392436.1